E. coli iJR904 (bioasp/meneco-pp): Glycolysis / Gluconeogenesis
Organism: an organism or community that the file does not name
12 reactions.
The model file names no subsystems; reactions are grouped by the subsystem or pathway that their identifiers have in BiGG, VMH, KEGG or MetaCyc, so a group may be only a fragment of its pathway.

reaction | equation | compartment | EC | gene rule | PMID
Enolase | D-Glycerate 2-phosphate ⇌ Phosphoenolpyruvate + H2O | cytosol | 4.2.1.11 | - | -
Pyruvate kinase | ADP C10H12N5O10P2 + H+ + Phosphoenolpyruvate → Pyruvate + ATP C10H12N5O13P3 | cytosol | 2.7.1.40 | - | -
Phosphoenolpyruvate synthase | ATP C10H12N5O13P3 + H2O + Pyruvate → Phosphoenolpyruvate + 2 H+ + Phosphate + AMP C10H12N5O7P | cytosol | 2.7.9.2 | - | -
Glycogen phosphorylase | Glycogen C6H10O5 + Phosphate → D-Glucose 1-phosphate | cytosol | - | - | -
Hexokinase (D-glucose:ATP) | ATP C10H12N5O13P3 + glc-D → ADP C10H12N5O10P2 + H+ + D-Glucose 6-phosphate | cytosol | 2.7.1.1, 2.7.1.2 | - | -
Glucose-6-phosphate isomerase | D-Glucose 6-phosphate ⇌ D-Fructose 6-phosphate | cytosol | 5.3.1.9 | - | -
Phosphofructokinase | ATP C10H12N5O13P3 + D-Fructose 6-phosphate → ADP C10H12N5O10P2 + H+ + D-Fructose 1,6-bisphosphate | cytosol | 2.7.1.11 | - | -
Fructose-bisphosphate aldolase | D-Fructose 1,6-bisphosphate ⇌ Glyceraldehyde 3-phosphate + Dihydroxyacetone phosphate | cytosol | 4.1.2.13 | - | -
Triose-phosphate isomerase | Dihydroxyacetone phosphate ⇌ Glyceraldehyde 3-phosphate | cytosol | 5.3.1.1 | - | -
Fructose-bisphosphatase | D-Fructose 1,6-bisphosphate + H2O → Phosphate + D-Fructose 6-phosphate | cytosol | 3.1.3.11 | - | -
Phosphoglycerate mutase | D-Glycerate 2-phosphate ⇌ 3-Phospho-D-glycerate | cytosol | 5.4.2.1, 5.4.2.11, 5.4.2.12 | - | -
Phosphoglycerate kinase | 3-Phospho-D-glycerate + ATP C10H12N5O13P3 ⇌ ADP C10H12N5O10P2 + 3-Phospho-D-glyceroyl phosphate | cytosol | 2.7.2.3 | - | -